D-Glutamine and D-glutamate metabolism in Anaerococcus prevotii DSM 20548
Subsystem of KBase model GCF_000024105.1, a genome-scale metabolic model of Anaerococcus prevotii DSM 20548. It holds 3 reactions and 2 genes.
The model file names no subsystems; reactions are grouped by the subsystem or pathway that their identifiers have in BiGG, VMH, KEGG or MetaCyc, so a group may be only a fragment of its pathway.

reaction | equation | compartment | EC | gene rule | PMID
glutamate racemase | L-Glutamate <-> D-Glutamate | cytosol | 5.1.1.3 | APRE_RS02605 | -
UDP-N-acetylmuramoyl-L-alanine:D-glutamate ligase(ADP-forming) | ATP + D-Glutamate + UDP-N-acetylmuramoyl-L-alanine -> ADP + Phosphate + H+ + UDP-N-acetylmuramoyl-L-alanyl-D-glutamate | cytosol | 6.3.2.9 | APRE_RS06125 | -
UDP-N-acetylmuramate:L-alanine ligase (ADP-forming) | ATP + L-Alanine + UDP-MurNAc -> ADP + Phosphate + H+ + UDP-N-acetylmuramoyl-L-alanine | cytosol | 6.3.2.8 | - | -

Genes: APRE_RS06125, APRE_RS02605